Model Exported from COBRA Toolbox (emilpaulitz/PCM): MetaCyc:trans, trans-farnesyl diphosphate biosynthesis
Organism: an organism or community that the file does not name
5 reactions and 5 genes.

reaction | equation | compartment | EC | gene rule | PMID
DMAT_h: dimethylallyltranstransferase_d0 | [PR0101] Isopentenyl_diphosphate + Dimethylallyl_diphosphate + 0.446751 prot_standard → Diphosphate, Pyrophosphate + Geranyl_diphosphate | chloroplast | 2.5.1.1 | - | -
FPPS_h_EXP_1: (2E,6E)-farnesyl diphosphate synthase | [PR0101] Isopentenyl_diphosphate + Geranyl_diphosphate + 18.3175 prot_G00768 → Diphosphate, Pyrophosphate + [PR010301] trans_trans-Farnesyl_diphosphate | chloroplast | 2.5.1.10 | ATTaz_0_3G23740 | -
FPPS_h_EXP_2: (2E,6E)-farnesyl diphosphate synthase | [PR0101] Isopentenyl_diphosphate + Geranyl_diphosphate + 18.3203 prot_G00697 → Diphosphate, Pyrophosphate + [PR010301] trans_trans-Farnesyl_diphosphate | chloroplast | 2.5.1.10 | ATTaz_0_3G23770 | -
FPPS_h_EXP_3: (2E,6E)-farnesyl diphosphate synthase | [PR0101] Isopentenyl_diphosphate + Geranyl_diphosphate + 18.1859 prot_G00769 → Diphosphate, Pyrophosphate + [PR010301] trans_trans-Farnesyl_diphosphate | chloroplast | 2.5.1.10 | ATTaz_0_3G38320 | -
FPPS_h_EXP_4: (2E,6E)-farnesyl diphosphate synthase | [PR0101] Isopentenyl_diphosphate + Geranyl_diphosphate + 18.9711 prot_G00952 + 16.606 prot_G01197 → Diphosphate, Pyrophosphate + [PR010301] trans_trans-Farnesyl_diphosphate | chloroplast | 2.5.1.10 | ATTaz_0_4G43860 and ATTaz_0_4G45490 | -